Folate biosynthesis in Mycobacterium triviale
Subsystem of 1798.4 (emmamglass/ProbioticsAndWomensHealth), a genome-scale metabolic model of Mycobacterium triviale. It holds 14 reactions and 17 genes.
The model file names no subsystems; reactions are grouped by the subsystem or pathway that their identifiers have in BiGG, VMH, KEGG or MetaCyc, so a group may be only a fragment of its pathway.
The model names genes by KEGG entries, such as mkr:MKOR_31280. These are probably homologs, not this organism's own genes.

- Chorismate + L-Glutamine <-> ADC + L-Glutamate in the cytosol. Aminodeoxychorismate Synthase (EC 2.6.1.85), encoded by mkr:MKOR_31280 or rha:RHA1_ro06665 or mjd:JDM601_0958.
- ATP + L-Glutamate + Dihydropteroate -> ADP + Phosphate + H+ + Dihydrofolate in the cytosol. 7,8-dihydrofolate synthetase (EC 6.3.2.12, 6.3.2.17), encoded by mkr:MKOR_03210.
- ADC -> ABEE + Pyruvate + H+ in the cytosol. Aminodeoxychorismate Lyase (EC 4.1.3.38), encoded by mkr:MKOR_37420.
- ABEE + 2-Amino-4-hydroxy-6-hydroxymethyl-7-8-dihydropteridinediphosphate -> Dihydropteroate + PPi in the cytosol. (2-amino-4-hydroxy-7,8-dihydropteridin-6-yl)methyl-diphosphate:4-aminobenzoate 2-amino-4-hydroxydihydropteridine-6-methenyltransferase (EC 2.5.1.15), encoded by mkr:MKOR_00700 or mkr:MKOR_34990.
- ABEE + 6-hydroxymethyl dihydropterin <-> H2O + Dihydropteroate in the cytosol. 2-Amino-4-hydroxy-6-hydroxymethyl-7,8-dihydropteridine:4- (EC 2.5.1.15), encoded by mkr:MKOR_00700 or mkr:MKOR_34990.
- H2O + GTP -> 8-amino-2,12,12-trihydroxy-4,4a,5a,6,9,10,11,11a,12,12a-decahydro-[1,3,2]dioxaphosphinino[4',5':5,6]pyrano[3,2-g]pteridine 2-oxide + PPi + H+ in the cytosol. Molybdenum Cofactor Biosynthesis Protein 1 (EC 4.1.99.18), encoded by fgi:OP10G_3755 or mkr:MKOR_38070 or mtuh:I917_06110 or mcw:A8L33_14700.
- H2O + GTP -> Formamidopyrimidine nucleoside triphosphate + H+ in the cytosol. Gtp 8,9-Hydrolase (EC 3.5.4.16), encoded by mkr:MKOR_34980 or fnf:BSQ88_09570.
- H2O + Formamidopyrimidine nucleoside triphosphate <-> 2,5-Diaminopyrimidine nucleoside triphosphate + Formate + H+ in the cytosol. Formamidopyrimidine Nucleoside Triphosphate Amidohydrolase (EC 3.5.4.16), encoded by mkr:MKOR_34980 or fnf:BSQ88_09570.
- 2,5-Diaminopyrimidine nucleoside triphosphate <-> 2,5-Diamino-6-(5'-triphosphoryl-3',4'-trihydroxy-2'-oxopentyl)- amino-4-oxopyrimidine in the cytosol. 2,5-Diaminopyrimidine Nucleoside Triphosphate Mutase (EC 3.5.4.16), encoded by mkr:MKOR_34980 or fnf:BSQ88_09570.
- 2,5-Diamino-6-(5'-triphosphoryl-3',4'-trihydroxy-2'-oxopentyl)- amino-4-oxopyrimidine -> H2O + 7,8-Dihydroneopterin 3'-triphosphate in the cytosol. 2-Amino-4-Hydroxy-6-(Erythro-1,2,3-Trihydroxypropyl) Dihydropteridine Triphosphate Hydrolase (EC 3.5.4.16), encoded by mkr:MKOR_34980 or fnf:BSQ88_09570.
- 7,8-Dihydroneopterin 3'-triphosphate + 3 H2O -> Dihydroneopterin + 3 Phosphate + 2 H+ in the cytosol. 2-Amino-4-Hydroxy-6-(Erythro-1,2,3-Trihydroxypropyl) Dihydropteridine Triphosphate Phosphohydrolase (Alkaline Optimum) (EC 3.1.3.1), encoded by llm:llmg_1854.
- Dihydroneopterin <-> Glycolaldehyde + 6-hydroxymethyl dihydropterin in the cytosol. Dihydroneopterin Aldolase (EC 4.1.2.25), encoded by mmin:MMIN_12900.
- 6-hydroxymethyl dihydropterin + ATP <-> 2-Amino-4-hydroxy-6-hydroxymethyl-7-8-dihydropteridinediphosphate + AMP + 2 H+ in the cytosol. 2-amino-4-hydroxy-6-hydroxymethyldihydropteridine diphosphokinase (EC 2.7.6.3), encoded by mkr:MKOR_35010.
- H2O + 7,8-Dihydroneopterin 3'-triphosphate -> Dihydroneopterin phosphate + PPi + H+ in the cytosol. Dihydroneopterin triphosphate pyrophosphatase (EC 3.6.1.-, 3.6.1.67), encoded by lri:NCTC12151_02007.

Genes: mkr:MKOR_31280, rha:RHA1_ro06665, mjd:JDM601_0958, llm:llmg_1854, mkr:MKOR_35010, mkr:MKOR_37420, fgi:OP10G_3755, mkr:MKOR_38070, mtuh:I917_06110, mcw:A8L33_14700, mkr:MKOR_00700, mkr:MKOR_34990, mkr:MKOR_34980, fnf:BSQ88_09570, mkr:MKOR_03210, lri:NCTC12151_02007, mmin:MMIN_12900